# De Novo Triacylglycerol Biosynthesis TG(i-21:0/16:0/i-18:0) (SMP0111358, PW112401)

Organism: Bos taurus
Category: Metabolic

## Summary
A triglyceride (TG, triacylglycerol, TAG, or triacylglyceride) is an ester derived from glycerol and three fatty acids. Triglycerides are the main constituents of body fat in humans and other animals, as well as vegetable fat. They are also present in the blood to enable the bidirectional transference of adipose fat and blood glucose from the liver, and are a major component of human skin oils (Wikipedia). De novo biosynthesis of triglycerides is also known as the phosphatidic acid pathway, and it is mainly associated with the liver and adipose tissue. All membrane-localized enzymes are coloured dark green in the image. First, dihydroxyacetone phosphate (or glycerone phosphate) from glycolysis is used by the cytosolic enzyme glycerol-3-phosphate dehydrogenase [NAD(+)] to synthesize sn-glycerol 3-phosphate. Second, the mitochondrial outer membrane enzyme glycerol-3-phosphate acyltransferase esterifies an acyl-group to the sn-1 position of sn-glycerol 3-phosphate to form 1-acyl-sn-glycerol 3-phosphate (lysophosphatidic acid or LPA). The next three steps are localized to the endoplasmic reticulum membrane. The enzyme 1-acyl-sn-glycerol-3-phosphate acyltransferase converts LPA into phosphatidic acid (1,2-diacyl-sn-glycerol 3-phosphate) by esterifying an acyl-group to the sn-2 position of the glycerol backbone. Next, magnesium-dependent phosphatidate phosphatase catalyzes the conversion of phosphatidic acid into diacylglycerol. Last, the enzyme diacylglycerol O-acyltransferase synthesizes triacylglycerol from diacylglycerol and a fatty acyl-CoA.

## Reactions and transport
1. NADH + Dihydroxyacetone phosphate + Hydrogen Ion => NAD + Glycerol 3-phosphate; enzyme: Glycerol-3-phosphate dehydrogenase [NAD(+)], cytoplasmic (GPD1)
2. Isoheneicosanoyl-CoA + Glycerol 3-phosphate => Coenzyme A + LPA(i-21:0/0:0); enzyme: Dihydroxyacetone phosphate acyltransferase (GNPAT)
3. Transport: LPA(i-21:0/0:0) [Mitochondrial Outer Membrane] => LPA(i-21:0/0:0) [Endoplasmic Reticulum Membrane]
4. Palmityl-CoA + LPA(i-21:0/0:0) => Coenzyme A + PA(i-21:0/16:0); enzyme: 1-acyl-sn-glycerol-3-phosphate acyltransferase alpha (AGPAT1)
5. Water + PA(i-21:0/16:0) => DG(i-21:0/16:0/0:0) + Phosphate; enzyme: Lipin 1 (LPIN1)
6. Isooctadecanoyl-CoA + DG(i-21:0/16:0/0:0) => Coenzyme A + TG(i-21:0/16:0/i-18:0); enzyme: Diacylglycerol O-acyltransferase 1 (DGAT1)

## Linked pathways
Glycolysis via Dihydroxyacetone phosphate

## Proteins
Glycerol-3-phosphate dehydrogenase [NAD(+)], cytoplasmic (GPD1, Q5EA88); Dihydroxyacetone phosphate acyltransferase (GNPAT, A4IF87); Lipin 1 (LPIN1, E1BPE8); Diacylglycerol O-acyltransferase 1 (DGAT1, Q8MK44); 1-acyl-sn-glycerol-3-phosphate acyltransferase alpha (AGPAT1, Q95JH2)

## Metabolites
Coenzyme A; DG(i-21:0/16:0/0:0); Dihydroxyacetone phosphate; Glycerol 3-phosphate; Hydrogen Ion; Isoheneicosanoyl-CoA; Isooctadecanoyl-CoA; LPA(i-21:0/0:0); NAD; NADH; PA(i-21:0/16:0); Palmityl-CoA; Phosphate; TG(i-21:0/16:0/i-18:0); Water